Gallimonas_sp944367465_corn_gapFilled_adapted (ParkinsonLab/Chicken_microbiome): L-phenylalanine biosynthesis I
Organism: an organism or community that the file does not name
3 reactions and 2 genes.

reaction | equation | compartment | EC | gene rule | PMID
rxn00483_c0: L-Tryptophan:2-oxoglutarate aminotransferase | 2-Oxoglutarate + L-Tryptophan <=> L-Glutamate + Indolepyruvate | cytosol | 2.6.1.1, 2.6.1.57, 2.6.1.27 | k141_437_4439_3294 or k141_843_3104_1917 | -
rxn00493_c0: L-Phenylalanine:2-oxoglutarate aminotransferase | 2-Oxoglutarate + L-Phenylalanine <=> L-Glutamate + Phenylpyruvate | cytosol | 2.6.1.1, 2.6.1.57, 2.6.1.27 | k141_437_4439_3294 or k141_843_3104_1917 | -
rxn01947_c0: 5-Hydroxy-L-tryptophan:2-oxoglutarate aminotransferase | 2-Oxoglutarate + 5-Hydroxy-L-tryptophan <=> L-Glutamate + 5-Hydroxyindolepyruvate | cytosol | 2.6.1.1, 2.6.1.57, 2.6.1.27 | k141_437_4439_3294 or k141_843_3104_1917 | -

Genes: k141_437_4439_3294, k141_843_3104_1917